A KEGG organism pathway
Organism: Microbulbifer sp. GL-2 (Prokaryotes > Bacteria > other Gammaproteobacteria > Microbulbifer)
Projected from a reference pathway through KEGG orthologs, so not all of it need apply to this organism.

Reactions
* N-Acylsphingosine => Sphingosine. N-Acylsphingosine + H2O <=> Fatty acid + Sphingosine (R01494, EC 3.5.1.23). Catalysed by neutral ceramidase: GL2_00050.
* Dihydroceramide => Sphinganine. Dihydroceramide + H2O <=> Fatty acid + Sphinganine (R06518, EC 3.5.1.23). Catalysed by neutral ceramidase: GL2_00050.
* Phytoceramide => Phytosphingosine. Phytoceramide + H2O <=> Fatty acid + Phytosphingosine (R06528, EC 3.5.1.23). Catalysed by neutral ceramidase: GL2_00050.
* Gangliotriaosylceramide-II3 sulfate => Lactosylceramide sulfate. Gangliotriaosylceramide-II3 sulfate + H2O <=> Lactosylceramide sulfate + N-Acetyl-D-galactosamine (R12963, EC 3.2.1.52). Catalysed by hexosaminidase: GL2_01630.
* Globoside => alpha-D-Galactosyl-(1->4)-beta-D-galactosyl-(1->4)-beta-D-glucosyl-(1<->1)-ceramide. alpha-D-Galactosyl-(1->4)-beta-D-galactosyl-(1->4)-beta-D-glucosyl-(1<->1)-ceramide + N-Acetyl-D-galactosamine <=> Globoside + H2O (R04184, EC 3.2.1.52). Catalysed by hexosaminidase: GL2_01630.
* N-Acetyl-D-galactosaminyl-(N-acetylneuraminyl)-D-galactosyl-D-glucosylceramide => GM3. N-Acetyl-D-galactosaminyl-(N-acetylneuraminyl)-D-galactosyl-D-glucosylceramide + H2O <=> GM3 + N-Acetyl-D-galactosamine (R04586, EC 3.2.1.52). Catalysed by hexosaminidase: GL2_01630.
* GA2 => Lactosylceramide. GA2 + H2O <=> Lactosylceramide + N-Acetyl-D-galactosamine (R03492, EC 3.2.1.52). Catalysed by hexosaminidase: GL2_01630.

The pathway described above: Sphingolipid metabolism - Microbulbifer sp. GL-2
KEGG pathway micz00600
Class: Metabolism > Lipid metabolism
